Citric Acid Cycle in an organism or community that the file does not name
Subsystem of CP015225 (sDiegoMart/coralme), a genome-scale metabolic model of an organism or community that the file does not name. It holds 7 reactions and 11 genes.
The model file names no subsystems; reactions are grouped by the subsystem or pathway that their identifiers have in BiGG, VMH, KEGG or MetaCyc, so a group may be only a fragment of its pathway.

reaction | equation | compartment | EC | gene rule | PMID
FUM: Fumarase | H2O + Fumarate <=> L-Malate | cytosol | 4.2.1.2 | G_PA14_53220 [TK06_12770] or G_PA14_56300 [TK06_27375] or G_PA14_58030 [TK06_16360] | -
MDH2: Malate dehydrogenase (ubiquinone 8 as acceptor) | L-Malate + Ubiquinone-8 => Oxaloacetate + Ubiquinol-8 | cytosol | 1.1.5.4 | G_PA14_19470 [TK06_06985] or G_PA14_61400 [TK06_26180] | -
CS: Citrate synthase | H2O + Acetyl-CoA + Oxaloacetate => H+ + CoA + Citrate | cytosol | 2.3.3.1, 2.3.3.16, 2.3.3.3 | G_PA14_44070 [TK06_29130] | -
ACONTa: Aconitase (half-reaction A, Citrate hydro-lyase) | Citrate <=> H2O + Cis-Aconitate | cytosol | 4.2.1.3, 4.2.1.99 | G_PA14_41470 [TK06_02800] or G_PA14_44290 [TK06_11625] | -
ACONTb: Aconitase (half-reaction B, Isocitrate hydro-lyase) | H2O + Cis-Aconitate <=> Isocitrate | cytosol | 4.2.1.3, 4.2.1.99 | G_PA14_41470 [TK06_02800] or G_PA14_44290 [TK06_11625] | -
ICDHyr: Isocitrate dehydrogenase (NADP) | NADP+ + Isocitrate <=> NADPH + 2-Oxoglutarate + CO2 | cytosol | 1.1.1.42 | G_PA14_30180 [TK06_01460] or G_PA14_30190 [TK06_01470] | -
AKGDb: Oxoglutarate dehydrogenase (dihydrolipoamide S-succinyltransferase) | CoA + S Succinyldihydrolipoamide => Succinyl-CoA + Dihydrolipoamide | cytosol | 2.3.1.61 | G_PA14_44000 [TK06_29160] | -

Genes: G_PA14_41470, G_PA14_44290, G_PA14_44070, G_PA14_53220, G_PA14_56300, G_PA14_58030, G_PA14_30180, G_PA14_30190, G_PA14_19470, G_PA14_61400, G_PA14_44000